32021.6 (emmamglass/PATHGENN): Lipopolysaccharide biosynthesis
Organism: Campylobacter jejuni subsp. doylei
21 reactions and 25 genes.
The model file names no subsystems; reactions are grouped by the subsystem or pathway that their identifiers have in BiGG, VMH, KEGG or MetaCyc, so a group may be only a fragment of its pathway.
Gene identifiers with a prefix, such as cjd:JJD26997_0579, appear to be sequence matches in KEGG and can belong to other species.

reaction | equation | compartment | EC | gene rule | PMID
rxn13947_c: sedoheptulose 7-phosphate isomerase | Sedoheptulose7-phosphate <-> D-Glycero-D-manno-heptose7-phosphate | cytosol | 5.3.1.28 | cjd:JJD26997_0579 or cjd:JJD26997_1756 | -
rxn13941_c: D-glycero-D-manno-heptose 7-phosphate kinase | D-Glycero-D-manno-heptose7-phosphate + ATP <-> D-Glycero-D-manno-heptose1-7-bisphosphate + ADP + H+ | cytosol | 2.7.1.167 | cjd:JJD26997_0578 | -
rxn03919_c: D-Glycero-Beta-D-Manno-Heptose 1,7-Bisphosphate 7-Phosphohydrolase | H2O + D-Glycero-D-manno-heptose1-7-bisphosphate <-> Phosphate + D-Glycero-D-manno-heptose1-phosphate | cytosol | 3.1.3.82 | cjz:M635_02805 or cjd:JJD26997_0576 | -
rxn13940_c: D-glycero-D-manno-hepose 1-phosphate adenyltransferase | D-Glycero-D-manno-heptose1-phosphate + ATP -> ADP-D-glycero-D-manno-heptose + PPi | cytosol | 2.7.7.70 | cjd:JJD26997_0578 | -
rxn03511_c: ADP-D-glycero-D-manno-heptose 6-epimerase | ADP-D-glycero-D-manno-heptose <-> ADP-L-glycero-D-manno-heptose | cytosol | 5.1.3.20 | cjd:JJD26997_0577 | -
rxn16611_c: D-glycero-alpha-D-manno-heptose 7-phosphate aldose-ketose-isomerase | Sedoheptulose7-phosphate <-> (5R)-5-[(1R)-1-hydroxy-2-(phosphonatooxy)ethyl]-alpha-D-lyxopyranose | cytosol | 5.3.1.28 | cjd:JJD26997_0579 or cjd:JJD26997_1756 | -
rxn16612_c: ATP:D-glycero-alpha-D-manno-heptose 7-phosphate 1-phosphotransferase | ATP + (5R)-5-[(1R)-1-hydroxy-2-(phosphonatooxy)ethyl]-alpha-D-lyxopyranose <-> (5R)-5-[(1R)-1-hydroxy-2-(phosphonatooxy)ethyl]-1-O-phosphonato-alpha-D-lyxopyranose + ADP + H+ | cytosol | 2.7.1.168 | cjd:JJD26997_1759 | -
rxn16613_c: D-Glycero-Alpha-D-Manno-Heptose 1,7-Bisphosphate 7-Phosphohydrolase | (5R)-5-[(1R)-1-hydroxy-2-(phosphonatooxy)ethyl]-1-O-phosphonato-alpha-D-lyxopyranose + H2O <-> 1-O-phosphonato-D-glycero-alpha-D-manno-heptopyranose + Phosphate | cytosol | 3.1.3.83 | cjz:M635_02805 or cjd:JJD26997_0576 | -
rxn16614_c: Gtp:D-Glycero-Alpha-D-Manno-Heptose 1-Phosphate Guanylyltransferase | GTP + 1-O-phosphonato-D-glycero-alpha-D-manno-heptopyranose <-> GDP-D-alpha-D-heptose + PPi | cytosol | 2.7.7.71 | cjd:JJD26997_1755 | -
rxn20046_c: Udp-2,3-Diacylglucosamine Pyrophosphatase | H2O + UDP-2,3-bis(3-hydroxytetradecanoyl)glucosamine -> 2 H+ + UMP + Lipid X | cytosol | 3.6.1.54 | cjd:JJD26997_1685 | -
rxn03159_c: Udp-2,3-Bis(3-Hydroxytetradecanoyl)Glucosamine:2,3-Bis-(3-Hydroxytetradecanoyl)-Alpha-D-Glucosaminyl-1-Phosphate 2,3-Bis(3-Hydroxytetradecanoyl)-Glucosaminyltransferase | Lipid X + UDP-2,3-bis(3-hydroxytetradecanoyl)glucosamine <-> Lipid A disaccharide + UDP | cytosol | 2.4.1.182 | cjj:CJJ81176_0314 or bacc:BRDCF_p905 or cjd:JJD26997_1683 | -
rxn27286_c: Lipid-A 4'-Kinase | ATP + Lipid A disaccharide <-> ADP + H+ + Lipid IV(A) | cytosol | 2.7.1.130 | cjd:JJD26997_1199 | -
rxn03182_c: Cmp-3-Deoxy-D-Manno-Oct-2-Ulosonate:Lipid Iva 3-Deoxy-D-Manno-Oct-2-Ulosonate Transferase | Lipid IV(A) + CMP-KDO <-> KDO-lipid IV(A) + CMP + H+ | cytosol | 2.4.99.12 | hhl:Halha_2401 or hor:Hore_18890 or cjd:JJD26997_1299 or aace:A0U92_05830 | -
rxn03439_c: Cmp-3-Deoxy-D-Manno-Oct-2-Ulosonate:(Kdo)-Lipid Iva 3-Deoxy-D-Manno-Oct-2-Ulosonate Transferase | CMP-KDO + KDO-lipid IV(A) <-> kdo2-lipid iva + CMP + H+ | cytosol | 2.4.99.13 | hhl:Halha_2401 or hor:Hore_18890 or cjd:JJD26997_1299 or aace:A0U92_05830 | -
rxn20026_c: LAUROYLACYLTRAN-RXN | kdo2-lipid iva + Dodecanoyl-ACP <-> Lauroyl-KDO2-lipid IV(A) + ACP | cytosol | 2.3.1.-, 2.3.1.241 | cjd:JJD26997_0587 | -
rxn06723_c: (3R)-3-Hydroxymyristoyl-[Acyl-Carrier Protein]:Udp-3-O-[(3R)-3-Hydroxymyristoyl]-Alpha-D-Glucosamine N-Acetyltransferase | UDP-2,3-bis(3-hydroxytetradecanoyl)glucosamine + ACP <-> UDP-3-O-(beta-hydroxymyristoyl)-D-glucosamine + HMA | cytosol | 2.3.1.191 | cjd:JJD26997_1093 | -
rxn31098_c: LpxC deacetylase | H2O + UDP-3-O-(beta-hydroxymyristoyl)-N-acetylglucosamine <-> Acetate + UDP-3-O-(beta-hydroxymyristoyl)-D-glucosamine | cytosol | 3.5.1.108 | cjd:JJD26997_0145 or bhd:BHYOB78_09730 | -
rxn06729_c: (R)-3-Hydroxytetradecanoly-[Acyl-Carrier-Protein]:Udp-N-Acetyl-Glucosamine 3-O-(3-Hydroxytetradecanoyl)Transferase | UDP-N-acetylglucosamine + H+ + HMA <-> UDP-3-O-(beta-hydroxymyristoyl)-N-acetylglucosamine + ACP | cytosol | 2.3.1.129 | cjd:JJD26997_1696 | -
rxn32365_c: 2-Dehydro-3-deoxy-D-octonate-8-phosphate | D-Arabinose5-phosphate + H2O + Phosphoenolpyruvate -> Phosphate + 3-Deoxy-D-manno-octulosonate8-phosphate | cytosol | 2.5.1.55, 4.1.2.16 | cjd:JJD26997_1574 | -
rxn32076_c: 3-Deoxy-Manno-Octulosonate-8-Phosphatase | 3-Deoxy-D-manno-octulosonate8-phosphate + H2O -> Phosphate + KDO | cytosol | 3.1.3.45 | cjd:JJD26997_1352 | -
rxn02405_c: CTP:3-deoxy-D-manno-octulosonate cytidylyltransferase | KDO + CTP -> CMP-KDO + PPi + H+ | cytosol | 2.7.7.38 | cjd:JJD26997_1197 | -